Alanine and Aspartate Metabolism in Coxiella like endosymbiont CRt
Subsystem of EMBL GEMs Coxiella like endosymbiont CRt, a genome-scale metabolic model of Coxiella like endosymbiont CRt. It holds 4 reactions and 5 genes.
The model file names no subsystems; reactions are grouped by the subsystem or pathway that their identifiers have in BiGG, VMH, KEGG or MetaCyc, so a group may be only a fragment of its pathway.

1. Alanine racemase (ALAR), EC 5.1.1.1
   L-Alanine <-> D-Alanine  (cytosol)
   Genes: WP_048875356.1

2. L-alanine transaminase (ALATA_L), EC 2.6.1.2
   2-Oxoglutarate + L-Alanine <-> L-Glutamate + Pyruvate  (cytosol)
   Genes: WP_082160459.1

3. Aspartate transaminase (ASPTA), EC 2.6.1.1
   2-Oxoglutarate + L-Aspartate <-> L-Glutamate + Oxaloacetate  (cytosol)
   Genes: WP_048875152.1

4. Asparagine synthase (glutamine-hydrolysing) (ASNS1), EC 6.3.5.4
   L-Aspartate + ATP + L-Glutamine + H2O -> AMP + L-Asparagine + L-Glutamate + H+ + Diphosphate  (cytosol)
   Genes: WP_048875375.1 or WP_048875380.1

Genes: WP_048875356.1, WP_082160459.1, WP_048875375.1, WP_048875380.1, WP_048875152.1